TCA Cycle in an organism or community that the file does not name
Subsystem of MODELRICHARDS 2016 (fcentler/microbialSim), a genome-scale metabolic model of an organism or community that the file does not name. It holds 4 reactions and 9 genes.

- NAD + Dihydrolipoamide <=> H+ + NADH + Lipoamide in the cytosol. Dihydrolipoamide:NAD+ oxidoreductase (EC 1.8.1.4), encoded by MMP1332.
- L-Malate <=> Fumarate + H2O in the cytosol. (S)-Malate hydro-lyase (EC 4.2.1.2), encoded by MMP0130 or MMP1548.
- CoA + Succinate + ATP <=> Phosphate + ADP + Succinyl-CoA in the cytosol. Succinate:CoA ligase (ADP-forming) (EC 6.2.1.4, 6.2.1.5), encoded by MMP1105 and MMP0955.
- H+ + CO2 + Reducedferredoxin + Succinyl-CoA <=> CoA + 2-Oxoglutarate + Oxidizedferredoxin in the cytosol. 2-oxoglutarate synthase (rev) (EC 1.2.7.3), encoded by MMP1687 and MMP1316 and MMP0003 and MMP1315.